AGORA2 Sutterella wadsworthensis HGA0223: NAD metabolism
Organism: Sutterella wadsworthensis HGA0223
13 reactions and 13 genes.

reaction | equation | compartment | EC | gene rule | PMID
NAD Kinase | ATP + NAD+ => ADP + H+ + NADP+ | cytosol | 2.7.1.23 | HMPREF1476_RS00920 | -
NAD kinase (dTTP) | dTTP + NAD+ => dTDP + H+ + NADP+ | cytosol | 2.7.1.23 | HMPREF1476_RS00920 | -
nicotinamide-nucleotide adenylyltransferase | ATP + H+ + NMN => NAD+ + Diphosphate | cytosol | 2.7.7.1, 2.7.7.18 | HMPREF1476_RS10180 | -
NMN phosphatase | ADP + H+ + NMN => ATP + N-Ribosylnicotinamide | cytosol | 3.1.3.2 | HMPREF1476_RS01755 | -
Purine-Nucleoside Phosphorylase | phosphate + N-Ribosylnicotinamide <=> H+ + Nicotinamide + alpha-D-Ribose 1-phosphate | cytosol | 2.4.2.-, 2.4.2.1 | HMPREF1476_RS10895 | -
nicotinamidase | H2O + Nicotinamide => Nicotinate + Ammonium | cytosol | 3.5.1.19 | pncA [WP_016474305.1] or HMPREF1476_RS04890 | -
NAPRTase | H+ + Nicotinate + 5-Phospho-alpha-D-ribose 1-diphosphate => Nicotinate D-ribonucleotide + Diphosphate | cytosol | 2.4.2.11 | WP_016474961.1 or HMPREF1476_RS08880 | -
Nicotinate-Nucleotide Adenylyltransferase | ATP + H+ + Nicotinate D-ribonucleotide => Deamino-NAD+ + Diphosphate | cytosol | 2.7.7.1, 2.7.7.18 | 1203554.3.2153_4.peg | -
NAD synthase (nh3) | ATP + Deamino-NAD+ + Ammonium => AMP + H+ + NAD+ + Diphosphate | cytosol | 6.3.1.5, 6.3.5.1 | 1203554.3.1481.peg | -
NAD Synthase (Glutamine-Hydrolysing) | ATP + Deamino-NAD+ + L-glutamine + H2O => AMP + L-glutamate + H+ + NAD+ + Diphosphate | cytosol | 6.3.5.1 | HMPREF1476_RS06970 or WP_016474626.1 | -
Nicotinate-nucleotide dimethylbenzimidazole phosphoribosyltransferase | 5,6-Dimethylbenzimidazole + Nicotinate D-ribonucleotide => N1-(5-Phospho-alpha-D-ribosyl)-5,6-dimethylbenzimidazole + H+ + Nicotinate | cytosol | 2.4.2.21 | - | -
nucleotide phosphatase | H+ + Nicotinate + alpha-D-Ribose 1-phosphate <=> Nicotinate D-ribonucleoside + phosphate | cytosol | 2.4.2.1 | HMPREF1476_RS10895 | -
Nicotinate D-Ribonucleotide Phosphohydrolase | H2O + Nicotinate D-ribonucleotide => Nicotinate D-ribonucleoside + phosphate | cytosol | 3.1.3.-, 3.1.3.5 | HMPREF1476_RS11430 | -